Inorganic Ion Transport and Metabolism in Chloracidobacterium thermophilum B
Subsystem of KBase model GCF_000226295.1, a genome-scale metabolic model of Chloracidobacterium thermophilum B. It holds 5 reactions and 7 genes.
The model file names no subsystems; reactions are grouped by the subsystem or pathway that their identifiers have in BiGG, VMH, KEGG or MetaCyc, so a group may be only a fragment of its pathway.

1. iron (II) transport via ABC system
   H2O [cytosol] + ATP [cytosol] + Fe2+ [extracellular space] -> ADP [cytosol] + Phosphate [cytosol] + H+ [cytosol] + Fe2+ [cytosol]
   Genes: CABTHER_RS13825

2. phosphate-transporting ATPase, EC 3.6.3.27, 3.A.1.7.-, 7.3.2.1
   H2O [cytosol] + ATP [cytosol] + Phosphate [extracellular space] <-> ADP [cytosol] + 2 Phosphate [cytosol] + H+ [cytosol]
   Genes: CABTHER_RS03005 and CABTHER_RS02995 and CABTHER_RS02990 and CABTHER_RS03000

3. sulfate-transporting ATPase, EC 3.6.3.25
   H2O [cytosol] + ATP [cytosol] + Sulfate [extracellular space] -> ADP [cytosol] + Phosphate [cytosol] + Sulfate [cytosol] + H+ [cytosol]
   Genes: CABTHER_RS13360 and CABTHER_RS12845

4. Hydrogen sulfide oxidation
   Sulfate + H+ -> 2 O2 + H2S  (cytosol)

5. ATP phosphohydrolase (ferric-ion-transporting), EC 3.6.3.30, 7.2.2.e
   H2O [cytosol] + ATP [cytosol] + fe3 [extracellular space] -> ADP [cytosol] + Phosphate [cytosol] + H+ [cytosol] + fe3 [cytosol]